Pathway: Phosphotransferase system (PTS) - Escherichia coli O127:H6 E2348/69 (EPEC)
KEGG pathway ecg02060
Organism: Escherichia coli O127:H6 E2348/69 (EPEC) (Prokaryotes > Bacteria > Enterobacteria > Escherichia)
Derived from the reference map by orthology, which does not show that the pathway is active here.
Class: Environmental Information Processing > Membrane transport

Interactions and regulation (reference wiring, genes placed by orthology)
ptsI activates ptsH by phosphorylation.
ptsH activates the complex of crr + ptsG, nagE, the complex of malX + crr, scrA, bglF, crr, the complex of treB + crr, the complex of murP + crr, the complex of chbC + chbB + chbA, cmtB/cmtA/mtlA, the complex of manZ + manY + manX, the complex of E2348C_4331 [sorM] + E2348C_4332 [sorA] + E2348C_4333 [sorB] + E2348C_4334 [sorF], the complex of agaV + E2348C_3419 [agaE] + agaW + E2348C_3420 [agaF], the complex of agaB + E2348C_3420 [agaF] + agaD + agaC, the complex of gatB + gatC + gatA, the complex of ulaA + ulaC + ulaB and E2348C_4132 [ptsG] by phosphorylation.
The complex of crr + ptsG is linked to D-Glucose 6-phosphate (relation type not given).
The complex of manZ + manY + manX is linked to D-Mannose 6-phosphate (relation type not given).
E2348C_4132 [ptsG] is linked to D-Glucose 6-phosphate (relation type not given).
nagE is linked to N-Acetyl-D-glucosamine 6-phosphate (relation type not given).
The complex of malX + crr is linked to Maltose 6'-phosphate/D-Glucose 6-phosphate (relation type not given).
The complex of E2348C_4331 [sorM] + E2348C_4332 [sorA] + E2348C_4333 [sorB] + E2348C_4334 [sorF] is linked to Sorbose 1-phosphate (relation type not given).
bglF is linked to Arbutin 6-phosphate/Salicin 6-phosphate (relation type not given).
scrA is linked to Sucrose 6-phosphate (relation type not given).
crr is linked to Arbutin 6-phosphate/Salicin 6-phosphate/6-Phospho-beta-D-glucosyl-(1,4)-D-glucose (relation type not given).
The complex of agaB + E2348C_3420 [agaF] + agaD + agaC is linked to D-Galactosamine 6-phosphate (relation type not given).
The complex of agaV + E2348C_3419 [agaE] + agaW + E2348C_3420 [agaF] is linked to N-Acetyl-D-galactosamine 6-phosphate (relation type not given).
The complex of murP + crr is linked to N-Acetylmuramic acid 6-phosphate (relation type not given).
The complex of treB + crr is linked to alpha,alpha'-Trehalose 6-phosphate (relation type not given).
The complex of gatB + gatC + gatA is linked to Galactitol 1-phosphate (relation type not given).
cmtB/cmtA/mtlA is linked to D-Mannitol 1-phosphate (relation type not given).
The complex of ulaA + ulaC + ulaB is linked to L-Ascorbate 6-phosphate (relation type not given).
The complex of chbC + chbB + chbA is linked to N,N'-Diacetylchitobiose 6'-phosphate/6-Phospho-beta-D-glucosyl-(1,4)-D-glucose (relation type not given).
ptsI activates fruB/ptsH by phosphorylation.
fruB/ptsH activates fruA group (fruA, E2348C_3924 [fruA], E2348C_3925 [fruAb], E2348C_3926 [fruB]) by phosphorylation.
D-Glucose is linked to the complex of crr + ptsG (relation type not given).
D-Mannose is linked to the complex of manZ + manY + manX (relation type not given).
fruK is linked to beta-D-Fructose 1,6-bisphosphate (relation type not given).
N-Acetyl-D-glucosamine is linked to nagE (relation type not given).
Maltose/D-Glucose is linked to the complex of malX + crr (relation type not given).
D-Glucose/D-Glucoside is linked to E2348C_4132 [ptsG] (relation type not given).
Sorbose is linked to the complex of E2348C_4331 [sorM] + E2348C_4332 [sorA] + E2348C_4333 [sorB] + E2348C_4334 [sorF] (relation type not given).
ptsP activates npr by phosphorylation.
npr activates ptsN by phosphorylation.
Sucrose is linked to scrA (relation type not given).
Arbutin/Salicin is linked to bglF (relation type not given).
Arbutin/Salicin/Cellobiose is linked to crr (relation type not given).
N-Acetyl-D-galactosamine is linked to the complex of agaV + E2348C_3419 [agaE] + agaW + E2348C_3420 [agaF] (relation type not given).
D-Galactosamine is linked to the complex of agaB + E2348C_3420 [agaF] + agaD + agaC (relation type not given).
Nitrogen is linked to ptsN (relation type not given).
alpha,alpha-Trehalose is linked to the complex of treB + crr (relation type not given).
N-Acetylmuramate is linked to the complex of murP + crr (relation type not given).
Galactitol is linked to the complex of gatB + gatC + gatA (relation type not given).
Mannitol is linked to cmtB/cmtA/mtlA (relation type not given).
Ascorbate is linked to the complex of ulaA + ulaC + ulaB (relation type not given).
Cellobiose/Chitobiose is linked to the complex of chbC + chbB + chbA (relation type not given).

Genes
ptsI (E2348C_2602): PEP-protein phosphotransferase of PTS system (enzyme I) [K08483; EC 2.7.3.9]
ptsH (E2348C_2601): phosphohistidinoprotein-hexose phosphotransferase component of PTS system (Hpr) [K02784]
E2348C_4132: predicted PTS system, IIB component / IIC component [K20118; EC 2.7.1.199]
crr (E2348C_2603): glucose-specific enzyme IIA component of PTS [K02777; EC 2.7.1.-]
ptsG (E2348C_1193): fused glucose-specific PTS enzymes: IIB component / IIC component [K02779; EC 2.7.1.199]
nagE (E2348C_0561): fused N-acetyl glucosamine specific PTS enzyme: IIC, IIB, and IIA components [K02804; EC 2.7.1.193]
malX (E2348C_1706): fused maltose and glucose-specific PTS enzymes: IIB component, IIC component [K02791; EC 2.7.1.199, 2.7.1.208]
scrA (E2348C_3041): PTS system, sucrose-specific IIBC component [K02810; EC 2.7.1.211]
bglF (E2348C_4032): fused beta-glucoside-specific PTS enzymes: IIA component/IIB component/IIC component [K02757; EC 2.7.1.-]
treB (E2348C_4566): fused trehalose (maltose)-specific PTS enzyme: IIB component/IIC component [K02819; EC 2.7.1.201]
murP (E2348C_2614): fused predicted PTS enzymes: IIB component/IIC component [K11192; EC 2.7.1.192]
cmtB (E2348C_3185): predicted mannitol-specific enzyme IIA component of PTS [K02798; EC 2.7.1.197]
cmtA (E2348C_3184): predicted fused mannitol-specific PTS enzymes: IIB component/IIC component [K02800; EC 2.7.1.197]
mtlA (E2348C_3845): fused mannitol-specific PTS enzymes: IIA components/IIB components/IIC components [K02800; EC 2.7.1.197]
chbA (E2348C_1864): N,N'-diacetylchitobiose-specific enzyme IIA component of PTS [K02759; EC 2.7.1.196, 2.7.1.205]
chbB (E2348C_1866): N,N'-diacetylchitobiose-specific enzyme IIB component of PTS [K02760; EC 2.7.1.196, 2.7.1.205]
chbC (E2348C_1865): N,N'-diacetylchitobiose-specific enzyme IIC component of PTS [K02761]
manX (E2348C_1941): fused mannose-specific PTS enzymes: IIA and IIB component [K02794; EC 2.7.1.191]
manY (E2348C_1942): mannose-specific enzyme IIC component of PTS [K02795]
manZ (E2348C_1943): mannose-specific enzyme IID component of PTS [K02796]
E2348C_4334: sorbose-permease PTS system IIA component [K02812; EC 2.7.1.206]
E2348C_4333: sorbose-permease PTS system IIB component [K02813; EC 2.7.1.206]
E2348C_4332: sorbose-permease PTS system IIC component [K02814]
E2348C_4331: predicted sorbose-permease PTS system IID component [K02815]
E2348C_3420: N-acetyl-galactosamine/galactosamine PTS system enzyme IIA component [K02744; EC 2.7.1.-]
agaV (E2348C_3417): N-acetylgalactosamine-specific enzyme IIB component of PTS [K02745; EC 2.7.1.-]
agaW (E2348C_3418): N-acetylgalactosamine-specific enzyme IIC component of PTS [K02746]
E2348C_3419: N-acetylgalactosamine-specific PTS system enzyme IID component [K02747]
agaB (E2348C_3424): N-acetylgalactosamine-specific enzyme IIB component of PTS [K10984; EC 2.7.1.-]
agaC (E2348C_3425): N-acetylgalactosamine-specific enzyme IIC component of PTS [K10985]
agaD (E2348C_3426): N-acetylgalactosamine-specific enzyme IID component of PTS [K10986]
gatA (E2348C_2239): galactitol-specific enzyme IIA component of PTS [K02773; EC 2.7.1.200]
gatB (E2348C_2238): galactitol-specific enzyme IIB component of PTS [K02774; EC 2.7.1.200]
gatC (E2348C_2237): galactitol-specific enzyme IIC component of PTS [K02775]
ulaC (E2348C_4518): L-ascorbate-specific enzyme IIA component of PTS [K02821; EC 2.7.1.194]
ulaB (E2348C_4517): L-ascorbate-specific enzyme IIB component of PTS [K02822; EC 2.7.1.194]
ulaA (E2348C_4516): L-ascorbate-specific enzyme IIC component of PTS [K03475]
fruB (E2348C_2315): fused fructose-specific PTS enzymes: IIA component/HPr component [K11183; EC 2.7.1.202]
fruA (E2348C_2313): fused fructose-specific PTS enzymes: IIB and IIC components [K02770; EC 2.7.1.202]
E2348C_3924: predicted fructose-specific PTS enzymes, IIC component [K02770; EC 2.7.1.202]
E2348C_3925: predicted fructose-specific PTS enzymes, IIB component [K02769; EC 2.7.1.202]
E2348C_3926: predicted fructose-specific PTS enzymes, IIA component [K02768; EC 2.7.1.202]
fruK (E2348C_2314): fructose-1-phosphate kinase [K00882; EC 2.7.1.56]
ptsP (E2348C_3098): fused PTS enzyme: PEP-protein phosphotransferase (enzyme I)/GAF domain containing protein [K08484; EC 2.7.3.9]
npr (E2348C_3485): phosphohistidinoprotein-hexose phosphotransferase component of N-regulated PTS system (Npr) [K08485]
ptsN (E2348C_3483): sugar-specific enzyme IIA component of PTS [K02806; EC 2.7.1.-]
